One subsystem of AGORA2 Salmonella enterica subsp enterica serovar Enteritidis str CDC 2010K 1566, a genome-scale metabolic model of Salmonella enterica subsp enterica serovar Enteritidis str CDC 2010K 1566, version 2.01: 404 reactions (part 2 of 2).

reaction | equation | compartment | EC | gene rule | PMID
Gly-Cys diffusion extracellular to periplasm | Gly-Cys [extracellular space] ⇌ Gly-Cys [periplasm] | several | - | - | -
Gly-Cys ABC transporter, periplasmatic | ATP [cytosol] + Gly-Cys [periplasm] + H2O [cytosol] → ADP [cytosol] + Gly-Cys [cytosol] + H+ [cytosol] + phosphate [cytosol] | several | - | - | -
Glycerol diffusion extracellular to periplasm | Glycerol [extracellular space] ⇌ Glycerol [periplasm] | several | - | - | -
Glycerol Transport via Channel, periplasmatic | Glycerol [cytosol] ⇌ Glycerol [periplasm] | several | - | - | -
Glycyl-L-glutamine diffusion extracellular to periplasm | Glycyl-L-glutamine [extracellular space] ⇌ Glycyl-L-glutamine [periplasm] | several | - | - | -
Glycyl-L-glutamine transport via ABC system, periplasmatic | ATP [cytosol] + Glycyl-L-glutamine [periplasm] + H2O [cytosol] → ADP [cytosol] + Glycyl-L-glutamine [cytosol] + H+ [cytosol] + phosphate [cytosol] | several | - | - | -
Glycyl-L-glutamate diffusion extracellular to periplasm | Glycyl-L-glutamate [extracellular space] ⇌ Glycyl-L-glutamate [periplasm] | several | - | - | -
Glycyl-L-glutamate transport via ABC system, periplasmatic | ATP [cytosol] + Glycyl-L-glutamate [periplasm] + H2O [cytosol] → ADP [cytosol] + Glycyl-L-glutamate [cytosol] + H+ [cytosol] + phosphate [cytosol] | several | - | - | -
Glycylleucine diffusion extracellular to periplasm | Glycylleucine [extracellular space] ⇌ Glycylleucine [periplasm] | several | - | - | -
Transport of Glycylleucine by the Apical Pept1 Amino Acid Transporters, periplasmatic | Glycylleucine [periplasm] + H+ [periplasm] → Glycylleucine [cytosol] + H+ [cytosol] | several | - | - | -
Glycyl-L-methionine diffusion extracellular to periplasm | Glycyl-L-methionine [extracellular space] ⇌ Glycyl-L-methionine [periplasm] | several | - | - | -
Glycyl-L-methionine transport via ABC system, periplasmatic | ATP [cytosol] + Glycyl-L-methionine [periplasm] + H2O [cytosol] → ADP [cytosol] + Glycyl-L-methionine [cytosol] + H+ [cytosol] + phosphate [cytosol] | several | - | - | -
Glycylphenylalanine diffusion extracellular to periplasm | Glycylphenylalanine [extracellular space] ⇌ Glycylphenylalanine [periplasm] | several | - | - | -
Glycyl-L-phenylalanine transport via ABC system, periplasmatic | ATP [cytosol] + Glycylphenylalanine [periplasm] + H2O [cytosol] → ADP [cytosol] + Glycylphenylalanine [cytosol] + H+ [cytosol] + phosphate [cytosol] | several | - | - | -
Glycylproline diffusion extracellular to periplasm | Glycylproline [extracellular space] ⇌ Glycylproline [periplasm] | several | - | - | -
Glycyl-L-proline transport via ABC system, periplasmatic | ATP [cytosol] + Glycylproline [periplasm] + H2O [cytosol] → ADP [cytosol] + Glycylproline [cytosol] + H+ [cytosol] + phosphate [cytosol] | several | - | - | -
Glycyl-L-tyrosine diffusion extracellular to periplasm | Glycyl-L-tyrosine [extracellular space] ⇌ Glycyl-L-tyrosine [periplasm] | several | - | - | -
Glycyl-L-tyrosine transport via ABC system, periplasmatic | ATP [cytosol] + Glycyl-L-tyrosine [periplasm] + H2O [cytosol] → ADP [cytosol] + Glycyl-L-tyrosine [cytosol] + H+ [cytosol] + phosphate [cytosol] | several | - | - | -
Glycine diffusion extracellular to periplasm | Glycine [extracellular space] ⇌ Glycine [periplasm] | several | - | - | -
Glycine Reversible Transport via Proton Symport, periplasmatic | Glycine [periplasm] + H+ [periplasm] ⇌ Glycine [cytosol] + H+ [cytosol] | several | - | - | -
Water diffusion extracellular to periplasm | H2O [extracellular space] ⇌ H2O [periplasm] | several | - | - | -
H2O Transport via Diffusion, periplasmatic | H2O [periplasm] ⇌ H2O [cytosol] | several | - | - | -
Hydrogen sulfide diffusion extracellular to periplasm | Hydrogen sulfide [extracellular space] ⇌ Hydrogen sulfide [periplasm] | several | - | - | -
h2s transport (diffusion), periplasmatic | Hydrogen sulfide [periplasm] ⇌ Hydrogen sulfide [cytosol] | several | - | - | -
Hexadecanoate (n-C16:0) diffusion extracellular to periplasm | Hexadecanoate (n-C16:0) [extracellular space] ⇌ Hexadecanoate (n-C16:0) [periplasm] | several | - | - | -
Hexadecanoate transport via proton symport, periplasmatic | H+ [periplasm] + Hexadecanoate (n-C16:0) [periplasm] → H+ [cytosol] + Hexadecanoate (n-C16:0) [cytosol] | several | - | - | -
Mercury (Hg+2) ABC transporter, periplasmatic | ATP [cytosol] + H2O [cytosol] + Hg2+ [cytosol] → ADP [cytosol] + H+ [cytosol] + Hg2+ [periplasm] + phosphate [cytosol] | several | - | - | -
Hg2+ diffusion extracellular to periplasm | Hg2+ [extracellular space] ⇌ Hg2+ [periplasm] | several | - | - | -
L-histidine diffusion extracellular to periplasm | L-histidine [extracellular space] ⇌ L-histidine [periplasm] | several | - | - | -
Transport of L-Histidine by Y+ Transporter, periplasmatic | L-histidine [cytosol] ⇌ L-histidine [periplasm] | several | - | - | -
L-histidine transport via ABC system, periplasmatic | ATP [cytosol] + H2O [cytosol] + L-histidine [periplasm] → ADP [cytosol] + H+ [cytosol] + L-histidine [cytosol] + phosphate [cytosol] | several | 3.6.3.21 | - | -
L histidine transport in via proton symport, periplasmatic | H+ [periplasm] + L-histidine [periplasm] → H+ [cytosol] + L-histidine [cytosol] | several | - | - | -
Hypoxanthine diffusion extracellular to periplasm | Hypoxanthine [extracellular space] ⇌ Hypoxanthine [periplasm] | several | - | - | -
Hypoxanthine Transport, periplasmatic | Hypoxanthine [periplasm] ⇌ Hypoxanthine [cytosol] | several | - | - | -
proton diffusion extracellular to periplasm | H+ [extracellular space] ⇌ H+ [periplasm] | several | - | - | -
L-isoleucine diffusion extracellular to periplasm | L-isoleucine [extracellular space] ⇌ L-isoleucine [periplasm] | several | - | - | -
L-isoleucine transport via ABC system, periplasmatic | ATP [cytosol] + H2O [cytosol] + L-isoleucine [periplasm] → ADP [cytosol] + H+ [cytosol] + L-isoleucine [cytosol] + phosphate [cytosol] | several | - | - | -
L-isoleucine reversible transport via proton symport, periplasmatic | H+ [periplasm] + L-isoleucine [periplasm] ⇌ H+ [cytosol] + L-isoleucine [cytosol] | several | - | - | -
Isoniazid diffusion extracellular to periplasm | Isoniazid [extracellular space] ⇌ Isoniazid [periplasm] | several | - | - | -
Isoniazid permease, periplasmatic | Isoniazid [periplasm] ⇌ Isoniazid [cytosol] | several | - | - | -
potassium diffusion extracellular to periplasm | potassium [extracellular space] ⇌ potassium [periplasm] | several | - | - | -
potassium transport via uniport reversible (facilitated diffusion), periplasmatic | potassium [periplasm] ⇌ potassium [cytosol] | several | - | - | -
potassium proton antiporter irreversible, periplasmatic | H+ [periplasm] + potassium [cytosol] → H+ [cytosol] + potassium [periplasm] | several | - | - | -
D-lactate diffusion extracellular to periplasm | D-lactate [extracellular space] ⇌ D-lactate [periplasm] | several | - | - | -
D-Lactate Transport via Proton Symport, periplasmatic | H+ [periplasm] + D-lactate [periplasm] ⇌ H+ [cytosol] + D-lactate [cytosol] | several | - | - | -
L-lactate diffusion extracellular to periplasm | L-lactate [extracellular space] ⇌ L-lactate [periplasm] | several | - | - | -
L-Lactate Reversible Transport via Proton Symport, periplasmatic | H+ [periplasm] + L-lactate [periplasm] ⇌ H+ [cytosol] + L-lactate [cytosol] | several | - | - | -
L-leucine diffusion extracellular to periplasm | L-leucine [extracellular space] ⇌ L-leucine [periplasm] | several | - | - | -
L-leucine transport via ABC system, periplasmatic | ATP [cytosol] + H2O [cytosol] + L-leucine [periplasm] → ADP [cytosol] + H+ [cytosol] + L-leucine [cytosol] + phosphate [cytosol] | several | - | - | -
L-leucine reversible transport via proton symport, periplasmatic | H+ [periplasm] + L-leucine [periplasm] ⇌ H+ [cytosol] + L-leucine [cytosol] | several | - | - | -
Maltohexaose diffusion extracellular to periplasm | Maltohexaose [extracellular space] ⇌ Maltohexaose [periplasm] | several | - | - | -
maltohexaose transport via ABC system, periplasmatic | ATP [cytosol] + H2O [cytosol] + Maltohexaose [periplasm] → ADP [cytosol] + H+ [cytosol] + Maltohexaose [cytosol] + phosphate [cytosol] | several | - | - | -
maltotriose diffusion extracellular to periplasm | maltotriose [extracellular space] ⇌ maltotriose [periplasm] | several | - | - | -
Maltotriose transport via ABC system, periplasmatic | ATP [cytosol] + H2O [cytosol] + maltotriose [periplasm] → ADP [cytosol] + H+ [cytosol] + maltotriose [cytosol] + phosphate [cytosol] | several | 3.6.3 | - | -
Maltose diffusion extracellular to periplasm | Maltose [extracellular space] ⇌ Maltose [periplasm] | several | - | - | -
maltose transport via ABC system, periplasmatic | ATP [cytosol] + H2O [cytosol] + Maltose [periplasm] → ADP [cytosol] + H+ [cytosol] + Maltose [cytosol] + phosphate [cytosol] | several | 3.6.3.19 | - | -
maltose transport via PEP:Pyr PTS, periplasmatic | Maltose [periplasm] + Phosphoenolpyruvate [cytosol] → Maltose 6-phosphate [cytosol] + Pyruvate [cytosol] | several | - | - | -
(S)-malate(2-) diffusion extracellular to periplasm | L-malate [extracellular space] ⇌ L-malate [periplasm] | several | - | - | -
na1[c]/malate symporter, periplasmatic | L-malate [periplasm] + Sodium [periplasm] ⇌ L-malate [cytosol] + Sodium [cytosol] | several | - | - | -
L-malate reversible transport via proton symport, periplasmatic | H+ [periplasm] + L-malate [periplasm] ⇌ H+ [cytosol] + L-malate [cytosol] | several | - | - | -
Malate transport via proton symport (2 H), periplasmatic | 2 H+ [periplasm] + L-malate [periplasm] → 2 H+ [cytosol] + L-malate [cytosol] | several | - | - | -
D-Mannose 6-phosphate diffusion extracellular to periplasm | D-Mannose 6-phosphate [extracellular space] ⇌ D-Mannose 6-phosphate [periplasm] | several | - | - | -
Mannose-6-phosphate transport via phosphate antiport, periplasmatic | D-Mannose 6-phosphate [periplasm] + 2 phosphate [cytosol] → D-Mannose 6-phosphate [cytosol] + 2 phosphate [periplasm] | several | - | - | -
mannotriose (beta-1,4) diffusion extracellular to periplasm | mannotriose (beta-1,4) [extracellular space] ⇌ mannotriose (beta-1,4) [periplasm] | several | - | - | -
mannotriose transport via ABC transporter, periplasmatic | ATP [cytosol] + H2O [cytosol] + mannotriose (beta-1,4) [periplasm] → ADP [cytosol] + H+ [cytosol] + mannotriose (beta-1,4) [cytosol] + phosphate [cytosol] | several | - | - | -
D-Mannose diffusion extracellular to periplasm | D-Mannose [extracellular space] ⇌ D-Mannose [periplasm] | several | - | - | -
mannose transport via ABC transporter, periplasmatic | ATP [cytosol] + H2O [cytosol] + D-Mannose [periplasm] → ADP [cytosol] + H+ [cytosol] + D-Mannose [cytosol] + phosphate [cytosol] | several | - | - | -
D-mannose transport via PEP:Pyr PTS, periplasmatic | D-Mannose [periplasm] + Phosphoenolpyruvate [cytosol] → D-Mannose 6-phosphate [cytosol] + Pyruvate [cytosol] | several | - | - | -
Melibiose diffusion extracellular to periplasm | Melibiose [extracellular space] ⇌ Melibiose [periplasm] | several | - | - | -
melibiose transport via ABC system (import), periplasmatic | ATP [cytosol] + H2O [cytosol] + Melibiose [periplasm] → ADP [cytosol] + H+ [cytosol] + Melibiose [cytosol] + phosphate [cytosol] | several | - | - | -
Melibiose transport in via symport, reversible, periplasmatic | H+ [periplasm] + Melibiose [periplasm] ⇌ H+ [cytosol] + Melibiose [cytosol] | several | - | - | -
methanol diffusion extracellular to periplasm | methanol [extracellular space] ⇌ methanol [periplasm] | several | - | - | -
Methanol Diffusion, periplasmatic | methanol [periplasm] ⇌ methanol [cytosol] | several | - | - | -
L-methionyl-L-alanine diffusion extracellular to periplasm | L-methionyl-L-alanine [extracellular space] ⇌ L-methionyl-L-alanine [periplasm] | several | - | - | -
L-methionyl-L-alanine transport via ABC system, periplasmatic | ATP [cytosol] + H2O [cytosol] + L-methionyl-L-alanine [periplasm] → ADP [cytosol] + H+ [cytosol] + L-methionyl-L-alanine [cytosol] + phosphate [cytosol] | several | - | - | -
L-methionine-R-sulfoxide diffusion extracellular to periplasm | L-methionine-R-sulfoxide [extracellular space] ⇌ L-methionine-R-sulfoxide [periplasm] | several | - | - | -
L-methionine R-oxide transport via ABC system, periplasmatic | ATP [cytosol] + H2O [cytosol] + L-methionine-R-sulfoxide [periplasm] → ADP [cytosol] + H+ [cytosol] + L-methionine-R-sulfoxide [cytosol] + phosphate [cytosol] | several | - | - | -
L-Methionine Sulfoxide diffusion extracellular to periplasm | L-Methionine Sulfoxide [extracellular space] ⇌ L-Methionine Sulfoxide [periplasm] | several | - | - | -
L-methionine S-oxide transport via ABC system, periplasmatic | ATP [cytosol] + H2O [cytosol] + L-Methionine Sulfoxide [periplasm] → ADP [cytosol] + H+ [cytosol] + L-Methionine Sulfoxide [cytosol] + phosphate [cytosol] | several | - | - | -
D-Methionine diffusion extracellular to periplasm | D-Methionine [extracellular space] ⇌ D-Methionine [periplasm] | several | - | - | -
D-methionine transport via ABC system, periplasmatic | ATP [cytosol] + H2O [cytosol] + D-Methionine [periplasm] → ADP [cytosol] + H+ [cytosol] + D-Methionine [cytosol] + phosphate [cytosol] | several | - | - | -
L-methionine diffusion extracellular to periplasm | L-methionine [extracellular space] ⇌ L-methionine [periplasm] | several | - | - | -
L-methionine transport via ABC system, periplasmatic | ATP [cytosol] + H2O [cytosol] + L-methionine [periplasm] → ADP [cytosol] + H+ [cytosol] + L-methionine [cytosol] + phosphate [cytosol] | several | - | - | -
magnesium diffusion extracellular to periplasm | magnesium [extracellular space] ⇌ magnesium [periplasm] | several | - | - | -
magnesium transport via ABC system, periplasmatic | ATP [cytosol] + H2O [cytosol] + magnesium [periplasm] → ADP [cytosol] + H+ [cytosol] + magnesium [cytosol] + phosphate [cytosol] | several | - | - | -
magnesium transport in/out via permease (no H+), periplasmatic | magnesium [cytosol] ⇌ magnesium [periplasm] | several | - | - | -
Menaquinone Secretion/ Uptake (Menaquinone 8), periplasmatic | Menaquinone 8 [cytosol] ⇌ Menaquinone 8 [periplasm] | several | - | - | -
Menaquinone 8 diffusion extracellular to periplasm | Menaquinone 8 [extracellular space] ⇌ Menaquinone 8 [periplasm] | several | - | - | -
Mn2+ diffusion extracellular to periplasm | Mn2+ [extracellular space] ⇌ Mn2+ [periplasm] | several | - | - | -
manganese transport via ABC system, periplasmatic | ATP [cytosol] + H2O [cytosol] + Mn2+ [periplasm] → ADP [cytosol] + H+ [cytosol] + Mn2+ [cytosol] + phosphate [cytosol] | several | - | - | -
manganese transport in via proton symport, periplasmatic | H+ [periplasm] + Mn2+ [periplasm] → H+ [cytosol] + Mn2+ [cytosol] | several | - | - | -
D-Mannitol diffusion extracellular to periplasm | D-Mannitol [extracellular space] ⇌ D-Mannitol [periplasm] | several | - | - | -
mannitol transport via PEP:Pyr PTS, periplasmatic | D-Mannitol [periplasm] + Phosphoenolpyruvate [cytosol] → D-Mannitol 1-phosphate [cytosol] + Pyruvate [cytosol] | several | - | - | -
Sodium diffusion extracellular to periplasm | Sodium [extracellular space] ⇌ Sodium [periplasm] | several | - | - | -
sodium transport out via proton antiport, periplasmatic | H+ [periplasm] + Sodium [cytosol] → H+ [cytosol] + Sodium [periplasm] | several | - | - | -
Nitrosochloramphenicol diffusion extracellular to periplasm | Nitrosochloramphenicol [extracellular space] ⇌ Nitrosochloramphenicol [periplasm] | several | - | - | -
Transport of Ammonium ion, periplasmatic | Ammonium [periplasm] ⇌ Ammonium [cytosol] | several | - | - | -
Ammonium diffusion extracellular to periplasm | Ammonium [extracellular space] ⇌ Ammonium [periplasm] | several | - | - | -
nickel diffusion extracellular to periplasm | nickel [extracellular space] ⇌ nickel [periplasm] | several | - | - | -
nickel transport via ABC system, periplasmatic | ATP [cytosol] + H2O [cytosol] + nickel [periplasm] → ADP [cytosol] + H+ [cytosol] + nickel [cytosol] + phosphate [cytosol] | several | - | - | -
NMN diffusion extracellular to periplasm | NMN [extracellular space] ⇌ NMN [periplasm] | several | - | - | -
NMN permease, periplasmatic | NMN [periplasm] → NMN [cytosol] | several | - | - | -
Nitrite diffusion extracellular to periplasm | Nitrite [extracellular space] ⇌ Nitrite [periplasm] | several | - | - | -
nitrite transport in via proton symport, irreversible, periplasmatic | H+ [periplasm] + Nitrite [periplasm] → H+ [cytosol] + Nitrite [cytosol] | several | - | - | -
nitrate transport in via nitrite antiport, periplasmatic | Nitrite [cytosol] + Nitrate [periplasm] → Nitrite [periplasm] + Nitrate [cytosol] | several | - | - | -
Nitrate diffusion extracellular to periplasm | Nitrate [extracellular space] ⇌ Nitrate [periplasm] | several | - | - | -
nitrate transport in via proton symport, periplasmatic | H+ [periplasm] + Nitrate [periplasm] → H+ [cytosol] + Nitrate [cytosol] | several | - | - | -
Nitrazepam, Benzalin, Neozepam diffusion extracellular to periplasm | Nitrazepam, Benzalin, Neozepam [extracellular space] ⇌ Nitrazepam, Benzalin, Neozepam [periplasm] | several | - | - | -
O2 transport in via diffusion, periplasmatic | O2 [periplasm] → O2 [cytosol] | several | - | - | -
O2 diffusion extracellular to periplasm | O2 [extracellular space] ⇌ O2 [periplasm] | several | - | - | -
Oxaloacetate diffusion extracellular to periplasm | Oxaloacetate [extracellular space] ⇌ Oxaloacetate [periplasm] | several | 5.3.2.2 | - | -
Oxaloacetate transport in via proton symport reversible, periplasmatic | H+ [periplasm] + Oxaloacetate [periplasm] ⇌ H+ [cytosol] + Oxaloacetate [cytosol] | several | - | - | -
octadecanoate (n-C18:0) diffusion extracellular to periplasm | octadecanoate (n-C18:0) [extracellular space] ⇌ octadecanoate (n-C18:0) [periplasm] | several | - | - | -
Octadecanoate transport via proton symport, periplasmatic | H+ [periplasm] + octadecanoate (n-C18:0) [periplasm] → H+ [cytosol] + octadecanoate (n-C18:0) [cytosol] | several | - | - | -
Oxalate secretion by diffusion, periplasmatic | oxalate(2-) [cytosol] → oxalate(2-) [periplasm] | several | - | - | -
oxalate(2-) diffusion extracellular to periplasm | oxalate(2-) [extracellular space] ⇌ oxalate(2-) [periplasm] | several | - | - | -
Lead diffusion extracellular to periplasm | Lead [extracellular space] ⇌ Lead [periplasm] | several | - | - | -
Lead (Pb+2) ABC transporter, periplasmatic | ATP [cytosol] + H2O [cytosol] + Lead [cytosol] → ADP [cytosol] + H+ [cytosol] + Lead [periplasm] + phosphate [cytosol] | several | - | - | -
p-Cresol diffusion extracellular to periplasm | p-Cresol [extracellular space] ⇌ p-Cresol [periplasm] | several | - | - | -
p-cresol transport via proton symport, periplasmatic | H+ [periplasm] + p-Cresol [periplasm] ⇌ H+ [cytosol] + p-Cresol [cytosol] | several | - | - | -
Protoheme diffusion extracellular to periplasm | Protoheme [extracellular space] ⇌ Protoheme [periplasm] | several | - | - | -
Heme transport via ABC system, periplasmatic | ATP [cytosol] + H2O [cytosol] + Protoheme [periplasm] → ADP [cytosol] + H+ [cytosol] + Protoheme [cytosol] + phosphate [cytosol] | several | - | - | -
L-phenylalanine diffusion extracellular to periplasm | L-phenylalanine [extracellular space] ⇌ L-phenylalanine [periplasm] | several | - | - | -
L-phenylalanine transport via proton symport, periplasmatic | H+ [periplasm] + L-phenylalanine [periplasm] → H+ [cytosol] + L-phenylalanine [cytosol] | several | - | - | -
Transport of L-Phenylalanine  via Diffusion, periplasmatic | L-phenylalanine [periplasm] ⇌ L-phenylalanine [cytosol] | several | - | - | -
Pimelate diffusion extracellular to periplasm | Pimelate [extracellular space] ⇌ Pimelate [periplasm] | several | - | - | -
pimelate transport via diffusion, reversible, periplasmatic | Pimelate [periplasm] ⇌ Pimelate [cytosol] | several | - | - | -
phosphate transport via ABC system, periplasmatic | ATP [cytosol] + H2O [cytosol] + phosphate [periplasm] → ADP [cytosol] + H+ [cytosol] + 2 phosphate [cytosol] | several | - | - | -
PIt6b irreversible, periplasmatic | H+ [periplasm] + phosphate [periplasm] → H+ [cytosol] + phosphate [cytosol] | several | - | - | -
PIt7ir, periplasmatic | 3 Sodium [periplasm] + phosphate [periplasm] → 3 Sodium [cytosol] + phosphate [cytosol] | several | - | - | -
hydrogenphosphate diffusion extracellular to periplasm | phosphate [extracellular space] ⇌ phosphate [periplasm] | several | - | - | -
(R)-Pantothenate diffusion extracellular to periplasm | (R)-Pantothenate [extracellular space] ⇌ (R)-Pantothenate [periplasm] | several | - | - | -
Pantothenate sodium symporter, periplasmatic | Sodium [periplasm] + (R)-Pantothenate [periplasm] → Sodium [cytosol] + (R)-Pantothenate [cytosol] | several | - | - | -
Propionate transport via proton symport reversible, periplasmatic | H+ [cytosol] + Propionate [cytosol] ⇌ H+ [periplasm] + Propionate [periplasm] | several | - | - | -
propionate diffusion extracellular to periplasm | Propionate [extracellular space] ⇌ Propionate [periplasm] | several | - | - | -
Diphosphate export via proton symport, periplasmatic | H+ [cytosol] + Diphosphate [cytosol] → H+ [periplasm] + Diphosphate [periplasm] | several | - | - | -
Diphosphate diffusion extracellular to periplasm | Diphosphate [extracellular space] ⇌ Diphosphate [periplasm] | several | - | - | -
Phenylpropanoate diffusion extracellular to periplasm | Phenylpropanoate [extracellular space] ⇌ Phenylpropanoate [periplasm] | several | - | - | -
3-phenylpropionate transport via proton symport, reversible, periplasmatic | H+ [periplasm] + Phenylpropanoate [periplasm] ⇌ H+ [cytosol] + Phenylpropanoate [cytosol] | several | - | - | -
L-proline diffusion extracellular to periplasm | L-proline [extracellular space] ⇌ L-proline [periplasm] | several | - | - | -
Transport of Proline via Pat4, periplasmatic | L-proline [periplasm] ⇌ L-proline [cytosol] | several | - | - | -
L-proline transport via ABC system, periplasmatic | ATP [cytosol] + H2O [cytosol] + L-proline [periplasm] → ADP [cytosol] + H+ [cytosol] + phosphate [cytosol] + L-proline [cytosol] | several | - | - | -
L proline transport in via proton symport, periplasmatic | H+ [periplasm] + L-proline [periplasm] → H+ [cytosol] + L-proline [cytosol] | several | - | - | -
Na+/Proline-L Symporter, periplasmatic | Sodium [periplasm] + L-proline [periplasm] → Sodium [cytosol] + L-proline [cytosol] | several | - | - | -
Putrescine diffusion extracellular to periplasm | Putrescine [extracellular space] ⇌ Putrescine [periplasm] | several | - | - | -
Putrescine-ABC transport, periplasmatic | ATP [cytosol] + H2O [cytosol] + Putrescine [periplasm] → ADP [cytosol] + H+ [cytosol] + phosphate [cytosol] + Putrescine [cytosol] | several | 3.6.3.31 | - | -
putrescine transport in via proton symport, periplasmatic | H+ [periplasm] + Putrescine [periplasm] → H+ [cytosol] + Putrescine [cytosol] | several | - | - | -
pyruvate diffusion extracellular to periplasm | Pyruvate [extracellular space] ⇌ Pyruvate [periplasm] | several | - | - | -
Riboflavin diffusion extracellular to periplasm | Riboflavin [extracellular space] ⇌ Riboflavin [periplasm] | several | - | - | -
riboflavin transport in via proton symport reversible, periplasmatic | H+ [periplasm] + Riboflavin [periplasm] ⇌ H+ [cytosol] + Riboflavin [cytosol] | several | - | - | -
D-ribose diffusion extracellular to periplasm | D-ribose [extracellular space] ⇌ D-ribose [periplasm] | several | - | - | -
D-ribose transport via ABC system, periplasmatic | ATP [cytosol] + H2O [cytosol] + D-ribose [periplasm] → ADP [cytosol] + H+ [cytosol] + phosphate [cytosol] + D-ribose [cytosol] | several | 3.6.3.17 | - | -
D-ribose transport out via ABC system, periplasmatic | ATP [cytosol] + H2O [cytosol] + D-ribose [cytosol] → ADP [cytosol] + H+ [cytosol] + phosphate [cytosol] + D-ribose [periplasm] | several | - | - | -
L-Rhamnose diffusion extracellular to periplasm | L-Rhamnose [extracellular space] ⇌ L-Rhamnose [periplasm] | several | - | - | -
L-rhamnose transport via proton symport, periplasmatic | H+ [periplasm] + L-Rhamnose [periplasm] ⇌ H+ [cytosol] + L-Rhamnose [cytosol] | several | - | - | -
Salicin diffusion extracellular to periplasm | Salicin [extracellular space] ⇌ Salicin [periplasm] | several | - | - | -
salicin transport via PEP:Pyr PTS, periplasmatic | Phosphoenolpyruvate [cytosol] + Salicin [periplasm] → Pyruvate [cytosol] + Salicin 6-phosphate [cytosol] | several | - | - | -
D-glucitol diffusion extracellular to periplasm | D-glucitol [extracellular space] ⇌ D-glucitol [periplasm] | several | - | - | -
D sorbitol transport via PEPPyr PTS, periplasmatic | Phosphoenolpyruvate [cytosol] + D-glucitol [periplasm] → Pyruvate [cytosol] + D-Sorbitol 6-phosphate [cytosol] | several | - | - | -
D sorbitol transport in via proton symport, periplasmatic | H+ [periplasm] + D-glucitol [periplasm] ⇌ H+ [cytosol] + D-glucitol [cytosol] | several | - | - | -
selenite diffusion extracellular to periplasm | selenite [extracellular space] ⇌ selenite [periplasm] | several | - | - | -
selenate diffusion extracellular to periplasm | selenate [extracellular space] ⇌ selenate [periplasm] | several | - | - | -
D-serine diffusion extracellular to periplasm | D-serine [extracellular space] ⇌ D-serine [periplasm] | several | - | - | -
d_Serine transport via proton symport, periplasmatic | H+ [periplasm] + D-serine [periplasm] ⇌ H+ [cytosol] + D-serine [cytosol] | several | - | - | -
L-serine diffusion extracellular to periplasm | L-serine [extracellular space] ⇌ L-serine [periplasm] | several | - | - | -
Major Facilitator (Mfs) Tcdb:2.A.18.8.1, periplasmatic | H+ [periplasm] + L-serine [periplasm] → H+ [cytosol] + L-serine [cytosol] | several | - | - | -
Major Facilitator (Mfs) Tcdb:2.A.1.44.1, periplasmatic | L-serine [periplasm] ⇌ L-serine [cytosol] | several | - | - | -
Siroheme diffusion extracellular to periplasm | Siroheme [extracellular space] ⇌ Siroheme [periplasm] | several | - | - | -
Siroheme transport via ABC system, periplasmatic | ATP [cytosol] + H2O [cytosol] + Siroheme [periplasm] → ADP [cytosol] + H+ [cytosol] + phosphate [cytosol] + Siroheme [cytosol] | several | - | - | -
sulfate diffusion extracellular to periplasm | sulfate [extracellular space] ⇌ sulfate [periplasm] | several | - | - | -
sulfate transport via ABC system, periplasmatic | ATP [cytosol] + H2O [cytosol] + sulfate [periplasm] → ADP [cytosol] + H+ [cytosol] + phosphate [cytosol] + sulfate [cytosol] | several | 3.6.3.25 | - | -
Spermidine diffusion extracellular to periplasm | Spermidine [extracellular space] ⇌ Spermidine [periplasm] | several | - | - | -
spermidine transport via ABC system, periplasmatic | ATP [cytosol] + H2O [cytosol] + Spermidine [periplasm] → ADP [cytosol] + H+ [cytosol] + phosphate [cytosol] + Spermidine [cytosol] | several | 3.6.3.31 | - | -
Sucrose diffusion extracellular to periplasm | Sucrose [extracellular space] ⇌ Sucrose [periplasm] | several | - | - | -
sucrose transport via PEP:Pyr PTS, periplasmatic | Phosphoenolpyruvate [cytosol] + Sucrose [periplasm] → Pyruvate [cytosol] + Sucrose 6-phosphate [cytosol] | several | - | - | -
Thiamin diffusion extracellular to periplasm | Thiamin [extracellular space] ⇌ Thiamin [periplasm] | several | - | - | -
thiamine transport via ABC system, periplasmatic | ATP [cytosol] + H2O [cytosol] + Thiamin [periplasm] → ADP [cytosol] + H+ [cytosol] + phosphate [cytosol] + Thiamin [cytosol] | several | - | - | -
L-threonine diffusion extracellular to periplasm | L-threonine [extracellular space] ⇌ L-threonine [periplasm] | several | - | - | -
L-threonine reversible transport via proton symport, periplasmatic | H+ [periplasm] + L-threonine [periplasm] ⇌ H+ [cytosol] + L-threonine [cytosol] | several | - | - | -
Trimethylamine N-oxide diffusion extracellular to periplasm | Trimethylamine N-oxide [extracellular space] ⇌ Trimethylamine N-oxide [periplasm] | several | - | - | -
trimethylamine diffusion extracellular to periplasm | trimethylamine [extracellular space] ⇌ trimethylamine [periplasm] | several | - | - | -
Trehalose diffusion extracellular to periplasm | Trehalose [extracellular space] ⇌ Trehalose [periplasm] | several | - | - | -
trehalose transport via PEP:Pyr PTS, periplasmatic | Phosphoenolpyruvate [cytosol] + Trehalose [periplasm] → Pyruvate [cytosol] + alpha,alpha-Trehalose 6-phosphate [cytosol] | several | 2.7.1.69 | - | -
L-tryptophan diffusion extracellular to periplasm | L-tryptophan [extracellular space] ⇌ L-tryptophan [periplasm] | several | - | - | -
L-tryptophan reversible transport via proton symport, periplasmatic | H+ [periplasm] + L-tryptophan [periplasm] ⇌ H+ [cytosol] + L-tryptophan [cytosol] | several | - | - | -
thiosulfate(2-) diffusion extracellular to periplasm | thiosulfate(2-) [extracellular space] ⇌ thiosulfate(2-) [periplasm] | several | - | - | -
thiosulfate transport via ABC system, periplasmatic | ATP [cytosol] + H2O [cytosol] + thiosulfate(2-) [periplasm] → ADP [cytosol] + H+ [cytosol] + phosphate [cytosol] + thiosulfate(2-) [cytosol] | several | 3.6.3.25 | - | -
tetradecanoate (n-C14:0) diffusion extracellular to periplasm | tetradecanoate (n-C14:0) [extracellular space] ⇌ tetradecanoate (n-C14:0) [periplasm] | several | - | - | -
Tetradecanoate transport via proton symport, periplasmatic | H+ [periplasm] + tetradecanoate (n-C14:0) [periplasm] → H+ [cytosol] + tetradecanoate (n-C14:0) [cytosol] | several | - | - | -
L-tyrosine diffusion extracellular to periplasm | L-tyrosine [extracellular space] ⇌ L-tyrosine [periplasm] | several | - | - | -
L-tyrosine reversible transport via proton symport, periplasmatic | H+ [periplasm] + L-tyrosine [periplasm] ⇌ H+ [cytosol] + L-tyrosine [cytosol] | several | - | - | -
uracil diffusion extracellular to periplasm | uracil [extracellular space] ⇌ uracil [periplasm] | several | - | - | -
uracil transport in via proton symport, periplasmatic | H+ [periplasm] + uracil [periplasm] → H+ [cytosol] + uracil [cytosol] | several | - | - | -
L-valine diffusion extracellular to periplasm | L-valine [extracellular space] ⇌ L-valine [periplasm] | several | - | - | -
L-valine transport via ABC system, periplasmatic | ATP [cytosol] + H2O [cytosol] + L-valine [periplasm] → ADP [cytosol] + H+ [cytosol] + phosphate [cytosol] + L-valine [cytosol] | several | - | - | -
L-valine reversible transport via proton symport, periplasmatic | H+ [periplasm] + L-valine [periplasm] ⇌ H+ [cytosol] + L-valine [cytosol] | several | - | - | -
Xanthine diffusion extracellular to periplasm | Xanthine [extracellular space] ⇌ Xanthine [periplasm] | several | - | - | -
xanthine transport in via proton symport, periplasmatic | H+ [periplasm] + Xanthine [periplasm] → H+ [cytosol] + Xanthine [cytosol] | several | - | - | -
xanthosine diffusion extracellular to periplasm | xanthosine [extracellular space] ⇌ xanthosine [periplasm] | several | - | - | -
Xanthosine transport via proton symport (periplasm), periplasmatic | H+ [periplasm] + xanthosine [periplasm] ⇌ H+ [cytosol] + xanthosine [cytosol] | several | - | - | -
aldehydo-D-xylose diffusion extracellular to periplasm | aldehydo-D-xylose [extracellular space] ⇌ aldehydo-D-xylose [periplasm] | several | - | - | -
D-xylose transport via ABC system, periplasmatic | ATP [cytosol] + H2O [cytosol] + aldehydo-D-xylose [periplasm] → ADP [cytosol] + H+ [cytosol] + phosphate [cytosol] + aldehydo-D-xylose [cytosol] | several | - | - | -
D-Xylose Reversible Transport, periplasmatic | aldehydo-D-xylose [periplasm] ⇌ aldehydo-D-xylose [cytosol] | several | - | - | -
Zinc diffusion extracellular to periplasm | Zinc [extracellular space] ⇌ Zinc [periplasm] | several | - | - | -
zinc transport via ABC system, periplasmatic | ATP [cytosol] + H2O [cytosol] + Zinc [periplasm] → ADP [cytosol] + H+ [cytosol] + phosphate [cytosol] + Zinc [cytosol] | several | 3.6.3.5 | - | -

Subsystem: Transport, periplasmatic